Model Exported from COBRA Toolbox (ashi198/GSMM_internship): Inositol phosphate metabolism
Organism: an organism or community that the file does not name
7 reactions and 8 genes.
The model file names no subsystems; reactions are grouped by the subsystem or pathway that their identifiers have in BiGG, VMH, KEGG or MetaCyc, so a group may be only a fragment of its pathway.

1. 1D-myo-inositol 1-phosphate phosphohydrolase (R01185)
   H2O + Inositol 1-phosphate <=> Orthophosphate + myo-Inositol  (unknownCompartment1)
   Genes: COBRAProtein373 [WP_065105027.1]
   Note: Included by getKEGGModelForOrganism (using HMMs)

2. 1D-myo-inositol 4-phosphate phosphohydrolase (R01186)
   H2O + myo-Inositol 4-phosphate <=> Orthophosphate + myo-Inositol  (unknownCompartment1)
   Genes: COBRAProtein373 [WP_065105027.1]
   Note: Included by getKEGGModelForOrganism (using HMMs)

3. ATP:5-dehydro-2-deoxy-D-gluconate 6-phosphotransferase (R05661)
   ATP + 2-Deoxy-5-keto-D-gluconic acid <=> ADP + 2-Deoxy-5-keto-D-gluconic acid 6-phosphate  (unknownCompartment1)
   Genes: COBRAProtein286 [WP_102297837.1] or COBRAProtein287 [WP_102299878.1] or COBRAProtein288 [WP_102300119.1]
   Note: Included by getKEGGModelForOrganism (using HMMs)

4. 3D-(3,5/4)-trihydroxycyclohexane-1,2-dione acylhydrolase (decyclizing) (R08603)
   H2O + 3D-3,5/4-Trihydroxycyclohexane-1,2-dione <=> 5-Deoxy-D-glucuronate  (unknownCompartment1)
   Genes: COBRAProtein99 [WP_065105564.1]
   Note: Included by getKEGGModelForOrganism (using HMMs)

5. 1D-chiro-inositol:NAD+ oxidoreductase (R09951)
   NAD+ + 1D-chiro-Inositol <=> NADH + H+ + 1-Keto-D-chiro-inositol  (unknownCompartment1)
   Genes: COBRAProtein12 [WP_102299199.1]
   Note: Included by getKEGGModelForOrganism (using HMMs)

6. scyllo-inositol:NAD+ oxidoreductase (R09953)
   NAD+ + scyllo-Inositol <=> NADH + H+ + 2,4,6/3,5-Pentahydroxycyclohexanone  (unknownCompartment1)
   Genes: COBRAProtein12 [WP_102299199.1] or COBRAProtein58 [WP_102296015.1]
   Note: Included by getKEGGModelForOrganism (using HMMs)

7. scyllo-inositol:NADP+ oxidoreductase (R09954)
   NADP+ + scyllo-Inositol <=> NADPH + H+ + 2,4,6/3,5-Pentahydroxycyclohexanone  (unknownCompartment1)
   Genes: COBRAProtein13 [WP_102300310.1]
   Note: Included by getKEGGModelForOrganism (using HMMs)

Genes: COBRAProtein373, COBRAProtein286, COBRAProtein287, COBRAProtein288, COBRAProtein99, COBRAProtein12, COBRAProtein58, COBRAProtein13